Pyruvate metabolism in Escherichia coli (genome 562.15196)
Subsystem of BiGGr 562_15196, a genome-scale metabolic model of Escherichia coli (genome 562.15196). It holds 9 reactions and 34 genes.
The model file names no subsystems; reactions are grouped by the subsystem or pathway that their identifiers have in BiGG, VMH, KEGG or MetaCyc, so a group may be only a fragment of its pathway.

1. acetate kinase, EC 2.7.2.1, 2.7.2.15
   acetate + ATP(4-) <-> acetyl phosphate(2-) + ADP(3-)  (cytosol)
   Genes: AOILFCCJ_03015 or AOILFCCJ_03519 or AOILFCCJ_02131

2. phosphotransacetylase, EC 2.3.1.8
   acetyl-CoA(4-) + hydrogenphosphate <-> acetyl phosphate(2-) + coenzyme A(4-)  (cytosol)
   Genes: AOILFCCJ_03014 or AOILFCCJ_02875

3. acetaldehyde dehydrogenase (acetylating), EC 1.2.1.10
   acetaldehyde + coenzyme A(4-) + NAD(1-) <-> acetyl-CoA(4-) + hydron + NADH(2-)  (cytosol)
   Genes: AOILFCCJ_00418 or AOILFCCJ_04099

4. alcohol dehydrogenase (ethanol), EC 1.1.1.1, 1.1.1.71
   ethanol + NAD(1-) <-> acetaldehyde + hydron + NADH(2-)  (cytosol)
   Genes: AOILFCCJ_04099 or AOILFCCJ_03889

5. oxaloacetate decarboxylase, EC 1.1.1.38, 1.1.1.40, 4.1.1.3
   hydron + oxaloacetate(2-) -> carbon dioxide + pyruvate  (cytosol)
   Genes: AOILFCCJ_03518

6. pyruvate formate lyase, EC 2.3.1.54
   coenzyme A(4-) + pyruvate -> acetyl-CoA(4-) + formate  (cytosol)
   Genes: (AOILFCCJ_04425 and AOILFCCJ_04424) or (AOILFCCJ_04425 and AOILFCCJ_02132) or (AOILFCCJ_01215 and AOILFCCJ_01214) or (AOILFCCJ_04425 and AOILFCCJ_04424 and AOILFCCJ_02746)

7. Formate-hydrogen lyase
   formate + hydron -> carbon dioxide + dihydrogen  (cytosol)
   Genes: (AOILFCCJ_01068 and AOILFCCJ_02837 and AOILFCCJ_02839 and AOILFCCJ_02841 and AOILFCCJ_02845 and AOILFCCJ_02844 and AOILFCCJ_02840 and AOILFCCJ_02836 and AOILFCCJ_02838 and AOILFCCJ_02843 and AOILFCCJ_02847) or (AOILFCCJ_01068 and AOILFCCJ_02627 and AOILFCCJ_02626 and AOILFCCJ_02625 and AOILFCCJ_02629 and AOILFCCJ_02628 and AOILFCCJ_02630) Closed in the default model.

8. D-lactate dehydrogenase, EC 1.1.1.28
   (R)-lactate + NAD(1-) <-> hydron + NADH(2-) + pyruvate  (cytosol)
   Genes: AOILFCCJ_03982

9. acetyl-CoA synthetase, EC 6.2.1.1
   acetate + ATP(4-) + coenzyme A(4-) -> acetyl-CoA(4-) + adenosine 5'-monophosphate(2-) + diphosphate(3-)  (cytosol)
   Genes: AOILFCCJ_01079